Cardiolipin Biosynthesis CL(16:1(9Z)/16:1(9Z)/18:0/20:4(5Z,8Z,11Z,14Z)) (SMP0209758)

Organism: Homo sapiens
Category: Metabolite Pathway / Metabolic

Summary:
Cardiolipin (CL) is an important component of the inner mitochondrial membrane where it constitutes about 20% of the total lipid composition. It is essential for the optimal function of numerous enzymes that are involved in mitochondrial energy metabolism (Wikipedia). Cardiolipin biosynthesis occurs mainly in the mitochondria, but there also exists an alternative synthesis route for CDP-diacylglycerol that takes place in the endoplasmic reticulum. This second route may supplement this pathway. All membrane-localized enzymes are coloured dark green in the image. First, dihydroxyacetone phosphate (or glycerone phosphate) from glycolysis is used by the cytosolic enzyme glycerol-3-phosphate dehydrogenase [NAD(+)] to synthesize sn-glycerol 3-phosphate. Second, the mitochondrial outer membrane enzyme glycerol-3-phosphate acyltransferase esterifies an acyl-group to the sn-1 position of sn-glycerol 3-phosphate to form 1-acyl-sn-glycerol 3-phosphate (lysophosphatidic acid or LPA). Third, the enzyme 1-acyl-sn-glycerol-3-phosphate acyltransferase converts LPA into phosphatidic acid (PA or 1,2-diacyl-sn-glycerol 3-phosphate) by esterifying an acyl-group to the sn-2 position of the glycerol backbone. PA is then transferred to the inner mitochondrial membrane to continue cardiolipin synthesis. Fourth, magnesium-dependent phosphatidate cytidylyltransferase catalyzes the conversion of PA into CDP-diacylglycerol. Fifth, CDP-diacylglycerol--glycerol-3-phosphate 3-phosphatidyltransferase synthesizes phosphatidylglycerophosphate (PGP). Sixth, phosphatidylglycerophosphatase and protein-tyrosine phosphatase dephosphorylates PGP to form phosphatidylglycerol (PG). Last, cardiolipin synthase catalyzes the synthesis of cardiolipin by transferring a phosphatidyl group from a second CDP-diacylglycerol to PG. It requires a divalent metal cation cofactor.

Reactions among these elements:
1. Dihydroxyacetone phosphate + NADH => Glycerol 3-phosphate + NAD; catalyst: Glycerol-3-phosphate dehydrogenase [NAD(+)], cytoplasmic (GPD1)
2. Palmitoleyl-CoA + Glycerol 3-phosphate => Coenzyme A + LysoPA(16:1(9Z)/0:0); catalyst: Glycerol-3-phosphate acyltransferase (GPAM), glycerol-3-phosphate acyltransferase
3. LysoPA(16:1(9Z)/0:0) + Palmitoleyl-CoA => PA(16:1(9Z)/16:1(9Z)) + Coenzyme A; catalyst: 1-Acyl-sn-glycerol-3-phosphate acyltransferase epsilon (AGPAT5)
4. Cytidine triphosphate + PA(16:1(9Z)/16:1(9Z)) => Pyrophosphate + CDP-DG(16:1(9Z)/16:1(9Z)); catalyst: Phosphatidate cytidylyltransferase 2 (CDS2)
5. CDP-DG(16:1(9Z)/16:1(9Z)) + Glycerol 3-phosphate => PGP(16:1(9Z)/16:1(9Z)) + Cytidine monophosphate; catalyst: CDP-diacylglycerol--glycerol-3-phosphate 3-phosphatidyltransferase, mitochondrial (PGS1)

Proteins:
Glycerol-3-phosphate dehydrogenase [NAD(+)], cytoplasmic (GPD1, P21695); 1-Acyl-sn-glycerol-3-phosphate acyltransferase epsilon (AGPAT5, Q9NUQ2); Phosphatidate cytidylyltransferase 2 (CDS2, O95674); CDP-diacylglycerol--glycerol-3-phosphate 3-phosphatidyltransferase, mitochondrial (PGS1, Q32NB8); Phosphatidylglycerophosphatase and protein-tyrosine phosphatase 1 (PTPMT1, Q8WUK0); Cardiolipin synthase (CRLS1, Q9UJA2)

Metabolites:
CDP-DG(16:1(9Z)/16:1(9Z)); CDP-DG(18:0/20:4(5Z,8Z,11Z,14Z)); CL(16:1(9Z)/16:1(9Z)/18:0/20:4(5Z,8Z,11Z,14Z)); Cytidine monophosphate; Cytidine triphosphate; Dihydroxyacetone phosphate; Glycerol 3-phosphate; LysoPA(16:1(9Z)/0:0); NAD; NADH; PA(16:1(9Z)/16:1(9Z)); Palmitoleyl-CoA; PG(16:0/16:0); PGP(16:1(9Z)/16:1(9Z))

References:
PMID 16678169, PMID 21173190, PMID 22409430, PMID 18238778, PMID 16460752, PMID 24549054, PMID 7772607, PMID 14702039, PMID 17974005